One subsystem of C_difficile (behzadk/ParaGEM), a genome-scale metabolic model of an organism or community that the file does not name: 4 reactions and 3 genes.
The model file names no subsystems; reactions are grouped by the subsystem or pathway that their identifiers have in BiGG, VMH, KEGG or MetaCyc, so a group may be only a fragment of its pathway.

1. Acyl Carrier Protein Synthase, EC 3.6.1.-
   CoA + H2O → 2 H+ + Pantetheine 4'-phosphate + Adenosine 3',5'-bisphosphate  (cytosol)
   Genes: CAJ68859_1

2. 2C-methyl-D-erythritol 2,4 cyclodiphosphate dehydratase
   2-C-methyl-D-erythritol 2,4-cyclodiphosphate + H+ + Ferredoxin (reduced form 4:2) → 1-hydroxy-2-methyl-2-(E)-butenyl 4-diphosphate + H2O + Ferredoxin (oxidized form 4:2)  (cytosol)
   Genes: CAJ69013_1

3. Phosphopantothenate-cysteine ligase, EC 6.3.2.5
   D-4'-Phosphopantothenate + CTP + L-Cysteine → N-((R)-4-Phosphopantothenoyl)-L-cysteine + CDP + H+ + Phosphate  (cytosol)
   Genes: CAJ69476_1

4. Protoporphyrinogen oxidase (anaerobic, FAD)
   3 FAD + Protoporphyrinogen IX → 3 FADH2 + Protoporphyrin  (cytosol)

Genes: CAJ68859_1, CAJ69013_1, CAJ69476_1

Subsystem: Vitamins and Cofactor Biosynthesis